Fatty acid oxidation in Bacillus mycoides BHP
Subsystem of AGORA2 Bacillus mycoides BHP, a genome-scale metabolic model of Bacillus mycoides BHP, version 2.01. It holds 9 reactions and 9 genes.

reaction | equation | compartment | EC | gene rule | PMID
ACACT2r: acetyl-CoA C-acyltransferase (butanoyl-CoA) (r) | Acetyl-CoA + Butanoyl-CoA <=> 3-Oxohexanoyl-CoA + CoA | cytosol | 2.3.1.16 | Bacillus_mycoides_BHP__.RAST.CDS.2565 or (Bacillus_mycoides_BHP__.RAST.CDS.2238 or Bacillus_mycoides_BHP__.RAST.CDS.1228 or Bacillus_mycoides_BHP__.RAST.CDS.686) or (Bacillus_mycoides_BHP__.RAST.CDS.1228 or Bacillus_mycoides_BHP__.RAST.CDS.2238 or Bacillus_mycoides_BHP__.RAST.CDS.686) | -
ACACT3r: acetyl-CoA C-acyltransferase (hexanoyl-CoA) (r) | Acetyl-CoA + Hexanoyl-CoA (n-C6:0CoA) <=> 3-Oxooctanoyl-CoA + CoA | cytosol | 2.3.1.16 | Bacillus_mycoides_BHP__.RAST.CDS.2565 or (Bacillus_mycoides_BHP__.RAST.CDS.686 or Bacillus_mycoides_BHP__.RAST.CDS.2238 or Bacillus_mycoides_BHP__.RAST.CDS.1228) | -
ACACT4r: acetyl-CoA C-acyltransferase (octanoyl-CoA) (r) | Acetyl-CoA + Octanoyl-CoA (n-C8:0CoA) <=> 3-Oxodecanoyl-CoA + CoA | cytosol | 2.3.1.16 | Bacillus_mycoides_BHP__.RAST.CDS.2565 or (Bacillus_mycoides_BHP__.RAST.CDS.2238 or Bacillus_mycoides_BHP__.RAST.CDS.1228 or Bacillus_mycoides_BHP__.RAST.CDS.686) | -
ACACT5r: acetyl-CoA C-acyltransferase (decanoyl-CoA) (r) | Acetyl-CoA + Decanoyl-CoA (n-C10:0CoA) <=> 3-Oxododecanoyl-CoA + CoA | cytosol | 2.3.1.16 | Bacillus_mycoides_BHP__.RAST.CDS.2565 or (Bacillus_mycoides_BHP__.RAST.CDS.2238 or Bacillus_mycoides_BHP__.RAST.CDS.1228 or Bacillus_mycoides_BHP__.RAST.CDS.686) | -
ACACT6r: acetyl-CoA C-acyltransferase (dodecanoyl-CoA) (r) | Acetyl-CoA + Dodecanoyl-CoA (n-C12:0CoA) <=> 3-Oxotetradecanoyl-CoA + CoA | cytosol | 2.3.1.16 | Bacillus_mycoides_BHP__.RAST.CDS.2565 or (Bacillus_mycoides_BHP__.RAST.CDS.1228 or Bacillus_mycoides_BHP__.RAST.CDS.2238 or Bacillus_mycoides_BHP__.RAST.CDS.686) | -
ACACT7r: acetyl-CoA C-acyltransferase (tetradecanoyl-CoA) (r) | Acetyl-CoA + Tetradecanoyl-CoA (n-C14:0CoA) <=> 3-oxopalmitoyl-CoA(4-) + CoA | cytosol | 2.3.1.16 | Bacillus_mycoides_BHP__.RAST.CDS.2565 or (Bacillus_mycoides_BHP__.RAST.CDS.686 or Bacillus_mycoides_BHP__.RAST.CDS.1228 or Bacillus_mycoides_BHP__.RAST.CDS.2238) | -
ACCOAC: Acetyl Coenzyme A Carboxylase | Acetyl-CoA + ATP + Bicarbonate => ADP + H+ + Malonyl-CoA + phosphate | cytosol | 6.4.1.2 | Bacillus_mycoides_BHP__.RAST.CDS.3158 or Bacillus_mycoides_BHP__.RAST.CDS.3225 | -
MCOATA: Malonyl Coenzyme A-Acp Transacylase | acyl carrier protein + Malonyl-CoA <=> CoA + Malonyl-[acyl-carrier protein] | cytosol | 2.3.1.85 | Bacillus_mycoides_BHP__.RAST.CDS.1042 | -
ACOATA: Acetyl Coenzyme A Acp Transacylase | acyl carrier protein + Acetyl-CoA <=> Acetyl-ACP + CoA | cytosol | 2.3.1.38 | Bacillus_mycoides_BHP__.RAST.CDS.3825 and Bacillus_mycoides_BHP__.RAST.CDS.3824 | -